Pentose phosphate pathway in Bifidobacterium longum NCC2705
Subsystem of EMBL GEMs Bifidobacterium longum NCC2705, a genome-scale metabolic model of Bifidobacterium longum NCC2705. It holds 8 reactions and 7 genes.
The model file names no subsystems; reactions are grouped by the subsystem or pathway that their identifiers have in BiGG, VMH, KEGG or MetaCyc, so a group may be only a fragment of its pathway.

1. Glucose 6-phosphate dehydrogenase (G6PDH2r), EC 1.1.1.49
   D-Glucose 6-phosphate + Nicotinamide adenine dinucleotide phosphate <=> 6-phospho-D-glucono-1,5-lactone + H+ + Nicotinamide adenine dinucleotide phosphate - reduced  (cytosol)
   Genes: NP_695641.1

2. 6-phosphogluconolactonase (PGL), EC 3.1.1.31
   6-phospho-D-glucono-1,5-lactone + H2O => 6-Phospho-D-gluconate + H+  (cytosol)
   Genes: NP_695643.1

3. Phosphogluconate dehydrogenase (GND), EC 1.1.1.44
   6-Phospho-D-gluconate + Nicotinamide adenine dinucleotide phosphate => CO2 + Nicotinamide adenine dinucleotide phosphate - reduced + D-Ribulose 5-phosphate  (cytosol)
   Genes: NP_695644.1

4. Ribulose 5-phosphate 3-epimerase (RPE), EC 5.1.3.1
   D-Ribulose 5-phosphate <=> D-Xylulose 5-phosphate  (cytosol)
   Genes: NP_695934.1

5. Transketolase (TKT1), EC 2.2.1.1
   Alpha-D-Ribose 5-phosphate + D-Xylulose 5-phosphate <=> Glyceraldehyde 3-phosphate + Sedoheptulose 7-phosphate  (cytosol)
   Genes: NP_695899.1

6. Transaldolase (TALA), EC 2.2.1.2
   Glyceraldehyde 3-phosphate + Sedoheptulose 7-phosphate <=> D-Erythrose 4-phosphate + D-Fructose 6-phosphate  (cytosol)
   Genes: NP_695898.1

7. Transketolase (TKT2), EC 2.2.1.1
   D-Erythrose 4-phosphate + D-Xylulose 5-phosphate <=> D-Fructose 6-phosphate + Glyceraldehyde 3-phosphate  (cytosol)
   Genes: NP_695899.1

8. Ribose-5-phosphate isomerase (RPI), EC 5.3.1.6
   Alpha-D-Ribose 5-phosphate <=> D-Ribulose 5-phosphate  (cytosol)
   Genes: NP_696775.1

Genes: NP_695641.1, NP_695644.1, NP_695643.1, NP_695934.1, NP_696775.1, NP_695898.1, NP_695899.1